A KEGG organism pathway
Organism: Porphyrobacter sp. CACIAM 03H1 (Prokaryotes > Bacteria > Alphaproteobacteria > Porphyrobacter)
Genes are placed on KEGG's reference pathway by orthology. The organism may not use every step.
Only part of this genome's gene assignments is listed here.

## Reactions
- Glycerol => sn-Glycerol 3-phosphate. ATP + Glycerol <=> ADP + sn-Glycerol 3-phosphate (R00847, EC 2.7.1.30). Catalysed by glycerol kinase: glpK (CBR61_15640).
- Acyl phosphate + sn-Glycerol 3-phosphate => 1-Acyl-sn-glycerol 3-phosphate. Acyl phosphate + sn-Glycerol 3-phosphate <=> 1-Acyl-sn-glycerol 3-phosphate + Orthophosphate (R12241, EC 2.3.1.275). Catalysed by acyl phosphate:glycerol-3-phosphate acyltransferase: plsY (CBR61_08995).

The pathway described above: Glycerolipid metabolism - Porphyrobacter sp. CACIAM 03H1
KEGG pathway porc00561
Class: Metabolism > Lipid metabolism
